Pathway: Metabolic pathways - Dreissena polymorpha (zebra mussel) (part 3 of 11)
KEGG pathway dpol01100
Organism: Dreissena polymorpha (zebra mussel) (Eukaryotes > Animals > other Protostomes > Mollusks)
Projected from a reference pathway through KEGG orthologs, so not all of it need apply to this organism.

## NAD biosynthesis, tryptophan => quinolinate => NAD (module M00912, complete in this genome)
5) 3-Hydroxyanthranilate <=> 2-Amino-3-carboxymuconate semialdehyde. 3-Hydroxyanthranilate + Oxygen <=> 2-Amino-3-carboxymuconate semialdehyde (R02665, EC 1.13.11.6). Catalysed by 3-hydroxyanthranilate 3,4-dioxygenase: 127873302.
6) 2-Amino-3-carboxymuconate semialdehyde <=> Quinolinate. Quinolinate + H2O <=> 2-Amino-3-carboxymuconate semialdehyde (R04293). Non-enzymatic.
7) Quinolinate <=> Nicotinate D-ribonucleotide. Nicotinate D-ribonucleotide + Diphosphate + CO2 <=> Quinolinate + 5-Phospho-alpha-D-ribose 1-diphosphate (R03348, EC 2.4.2.19). Catalysed by nicotinate-nucleotide pyrophosphorylase (carboxylating): 127832258.
8) Nicotinate D-ribonucleotide <=> Deamino-NAD+. ATP + Nicotinate D-ribonucleotide <=> Diphosphate + Deamino-NAD+ (R03005, EC 2.7.7.1, 2.7.7.18). Catalysed by nicotinamide mononucleotide adenylyltransferase: 127842326.
9) Deamino-NAD+ <=> NAD+. ATP + Deamino-NAD+ + L-Glutamine + H2O <=> AMP + Diphosphate + NAD+ + L-Glutamate (R00257, EC 6.3.5.1). Catalysed by NAD+ synthase (glutamine-hydrolysing): 127854246.

## Ubiquinone biosynthesis, eukaryotes, 4-hydroxybenzoate + polyprenyl-PP => ubiquinone (module M00128, complete in this genome)
1) 4-Hydroxybenzoate + all-trans-Polyprenyl diphosphate <=> 4-Hydroxy-3-polyprenylbenzoate. all-trans-Polyprenyl diphosphate + 4-Hydroxybenzoate <=> 4-Hydroxy-3-polyprenylbenzoate + Diphosphate (R05000, EC 2.5.1.39). Catalysed by 4-hydroxybenzoate polyprenyltransferase: 127832345.
2) 4-Hydroxy-3-polyprenylbenzoate <=> 3,4-Dihydroxy-5-polyprenylbenzoate. 4-Hydroxy-3-polyprenylbenzoate + 2 Reduced [2Fe-2S] ferredoxin + Oxygen + 2 H+ <=> 3,4-Dihydroxy-5-polyprenylbenzoate + 2 Oxidized [2Fe-2S] ferredoxin + H2O (R08770, EC 1.14.15.45). Catalysed by 4-hydroxy-3-polyprenylbenzoate 5-hydroxylase / 2-methoxy-6-polyprenylphenol 4-hydroxylase: 127875109.
3) 3,4-Dihydroxy-5-polyprenylbenzoate <=> 3-Methoxy-4-hydroxy-5-polyprenylbenzoate. 3,4-Dihydroxy-5-polyprenylbenzoate + S-Adenosyl-L-methionine <=> 3-Methoxy-4-hydroxy-5-polyprenylbenzoate + S-Adenosyl-L-homocysteine (R08771, EC 2.1.1.114). Catalysed by polyprenyldihydroxybenzoate methyltransferase / 3-demethylubiquinol 3-O-methyltransferase: 127853781.
4) 3-Methoxy-4-hydroxy-5-polyprenylbenzoate <=> 2-Polyprenyl-6-methoxyphenol. 3-Methoxy-4-hydroxy-5-polyprenylbenzoate <=> 2-Polyprenyl-6-methoxyphenol + CO2 (R08772, EC 4.1.1.130). Catalysed by 4-hydroxy-3-methoxy-5-polyprenylbenzoate decarboxylase: 127838327.
5) 2-Polyprenyl-6-methoxyphenol <=> 2-Methoxy-6-all-trans-polyprenyl-1,4-benzoquinol. 2-Polyprenyl-6-methoxyphenol + 2 Reduced [2Fe-2S] ferredoxin + Oxygen + 2 H+ <=> 2-Methoxy-6-all-trans-polyprenyl-1,4-benzoquinol + 2 Oxidized [2Fe-2S] ferredoxin + H2O (R13426, EC 1.14.15.46). Catalysed by 4-hydroxy-3-polyprenylbenzoate 5-hydroxylase / 2-methoxy-6-polyprenylphenol 4-hydroxylase: 127875109.
6) 2-Methoxy-6-all-trans-polyprenyl-1,4-benzoquinol <=> 5-Methoxy-2-methyl-3-(all-trans-polyprenyl)benzene-1,4-diol. S-Adenosyl-L-methionine + 2-Methoxy-6-all-trans-polyprenyl-1,4-benzoquinol <=> S-Adenosyl-L-homocysteine + 5-Methoxy-2-methyl-3-(all-trans-polyprenyl)benzene-1,4-diol (R09737, EC 2.1.1.201). Catalysed by 2-methoxy-6-polyprenyl-1,4-benzoquinol methylase: 127834118.
7) 5-Methoxy-2-methyl-3-(all-trans-polyprenyl)benzene-1,4-diol => 2-Polyprenyl-3-methyl-6-methoxy-1,4-benzoquinone. Reaction R13456. No gene is listed for this step.
8) 2-Polyprenyl-3-methyl-6-methoxy-1,4-benzoquinone <=> 2-Polyprenyl-3-methyl-5-hydroxy-6-methoxy-1,4-benzoquinone. 2-Polyprenyl-3-methyl-6-methoxy-1,4-benzoquinone + NADH + Oxygen <=> 2-Polyprenyl-3-methyl-5-hydroxy-6-methoxy-1,4-benzoquinone + NAD+ + H2O (R13408, EC 1.14.13.253). Catalysed by 3-demethoxyubiquinone 3-hydroxylase (NADH): 127866334.
9) 2-Polyprenyl-3-methyl-5-hydroxy-6-methoxy-1,4-benzoquinone <=> Ubiquinone. 2-Polyprenyl-3-methyl-5-hydroxy-6-methoxy-1,4-benzoquinone + S-Adenosyl-L-methionine <=> Ubiquinone + S-Adenosyl-L-homocysteine (R08781, EC 2.1.1.64). Catalysed by polyprenyldihydroxybenzoate methyltransferase / 3-demethylubiquinol 3-O-methyltransferase: 127853781.

## Tryptophan metabolism, tryptophan => kynurenine => 2-aminomuconate (module M00038, complete in this genome)
1) L-Tryptophan <=> L-Formylkynurenine. Reaction R00678 (127878800, 127867275, 127868168), as in step 1 of module M00912.
2) L-Formylkynurenine <=> L-Kynurenine. Reaction R01959 (127831297, 127850343), as in step 2 of module M00912.
3) L-Kynurenine <=> 3-Hydroxy-L-kynurenine. Reaction R01960 (127874977), as in step 3 of module M00912.
4) 3-Hydroxy-L-kynurenine <=> 3-Hydroxyanthranilate. Reaction R02668 (127864478), as in step 4 of module M00912.
5) 3-Hydroxyanthranilate <=> 2-Amino-3-carboxymuconate semialdehyde. Reaction R02665 (127873302), as in step 5 of module M00912.
6) 2-Amino-3-carboxymuconate semialdehyde <=> 2-Aminomuconate semialdehyde. 2-Amino-3-carboxymuconate semialdehyde <=> 2-Aminomuconate semialdehyde + CO2 (R04323, EC 4.1.1.45). Catalysed by aminocarboxymuconate-semialdehyde decarboxylase: 127867696.
7) 2-Aminomuconate semialdehyde <=> 2-Aminomuconate. 2-Aminomuconate semialdehyde + NAD+ + H2O <=> 2-Aminomuconate + H+ + NADH (R03889, EC 1.2.1.32). Catalysed by aminomuconate-semialdehyde dehydrogenase: 127881169, 127881528.

## C5 isoprenoid biosynthesis, mevalonate pathway (module M00095, complete in this genome)
1) Acetyl-CoA <=> Acetoacetyl-CoA. Reaction R00238 (127850710, 127853282, 127853283, 127838748, 127861856, 127862734, 127855352, 127856119), as in step 28 of module M00087.
2) Acetoacetyl-CoA + Acetyl-CoA <=> (S)-3-Hydroxy-3-methylglutaryl-CoA. (S)-3-Hydroxy-3-methylglutaryl-CoA + CoA <=> Acetyl-CoA + H2O + Acetoacetyl-CoA (R01978, EC 2.3.3.10). Catalysed by hydroxymethylglutaryl-CoA synthase: 127863113.
3) (S)-3-Hydroxy-3-methylglutaryl-CoA <=> (R)-Mevalonate. (R)-Mevalonate + CoA + 2 NADP+ <=> (S)-3-Hydroxy-3-methylglutaryl-CoA + 2 NADPH + 2 H+ (R02082, EC 1.1.1.34). Catalysed by hydroxymethylglutaryl-CoA reductase (NADPH): 127878002.
4) (R)-Mevalonate <=> (R)-5-Phosphomevalonate. ATP + (R)-Mevalonate <=> ADP + (R)-5-Phosphomevalonate (R02245, EC 2.7.1.36). Catalysed by mevalonate kinase: 127844023.
5) (R)-5-Phosphomevalonate <=> (R)-5-Diphosphomevalonate. ATP + (R)-5-Phosphomevalonate <=> ADP + (R)-5-Diphosphomevalonate (R03245, EC 2.7.4.2). Catalysed by phosphomevalonate kinase: 127876269.
6) (R)-5-Diphosphomevalonate <=> Isopentenyl diphosphate. ATP + (R)-5-Diphosphomevalonate <=> ADP + Orthophosphate + Isopentenyl diphosphate + CO2 (R01121, EC 4.1.1.33). Catalysed by diphosphomevalonate decarboxylase: 127856984.
7) Isopentenyl diphosphate <=> Dimethylallyl diphosphate (R01123, EC 5.3.3.2). Catalysed by isopentenyl-diphosphate Delta-isomerase: 127879018.

## Pyrimidine degradation, uracil => beta-alanine, thymine => 3-aminoisobutanoate (module M00046, complete in this genome)
1) Uracil <=> 5,6-Dihydrouracil. 5,6-Dihydrouracil + NADP+ <=> Uracil + NADPH + H+ (R00978, EC 1.3.1.2). Catalysed by dihydropyrimidine dehydrogenase (NADP+): 127855252.
2) 5,6-Dihydrouracil <=> 3-Ureidopropionate. 5,6-Dihydrouracil + H2O <=> 3-Ureidopropionate (R02269, EC 3.5.2.2). Catalysed by dihydropyrimidinase: 127832087.
3) 3-Ureidopropionate <=> beta-Alanine. 3-Ureidopropionate + H2O <=> beta-Alanine + CO2 + Ammonia (R00905, EC 3.5.1.6). Catalysed by beta-ureidopropionase: 127872632.
4) New starting compound: Thymine <=> (R)-5,6-Dihydrothymine. (R)-5,6-Dihydrothymine + NADP+ <=> Thymine + NADPH + H+ (R01415, EC 1.3.1.2). Catalysed by dihydropyrimidine dehydrogenase (NADP+): 127855252.
5) (R)-5,6-Dihydrothymine <=> (R)-3-Ureidoisobutyrate. (R)-5,6-Dihydrothymine + H2O <=> (R)-3-Ureidoisobutyrate (R03055, EC 3.5.2.2). Catalysed by dihydropyrimidinase: 127832087.
6) (R)-3-Ureidoisobutyrate <=> (R)-3-Amino-2-methylpropanoate. (R)-3-Ureidoisobutyrate + H2O <=> (R)-3-Amino-2-methylpropanoate + CO2 + Ammonia (R04666, EC 3.5.1.6). Catalysed by beta-ureidopropionase: 127872632.

## Tyrosine degradation, tyrosine => homogentisate (module M00044, complete in this genome)
1) L-Tyrosine <=> 3-(4-Hydroxyphenyl)pyruvate. L-Tyrosine + 2-Oxoglutarate <=> 3-(4-Hydroxyphenyl)pyruvate + L-Glutamate (R00734, EC 2.6.1.1, 2.6.1.5). Catalysed by tyrosine aminotransferase: 127845122; aspartate aminotransferase, cytoplasmic: 127841788, 127841790; aspartate aminotransferase, mitochondrial: 127845159. Alternatively: L-Tyrosine + H2O + Oxygen <=> 3-(4-Hydroxyphenyl)pyruvate + Ammonia + Hydrogen peroxide (R00729, EC 1.4.3.2). Catalysed by L-amino-acid oxidase: 127841634, 127869074, 127870092.
2) 3-(4-Hydroxyphenyl)pyruvate <=> Homogentisate. 3-(4-Hydroxyphenyl)pyruvate + Oxygen <=> Homogentisate + CO2 (R02521, EC 1.13.11.27). Catalysed by 4-hydroxyphenylpyruvate dioxygenase: 127840757, 127871453.
3) Homogentisate <=> 4-Maleylacetoacetate. Homogentisate + Oxygen <=> 4-Maleylacetoacetate (R02519, EC 1.13.11.5). Catalysed by homogentisate 1,2-dioxygenase: 127854260.
4) 4-Maleylacetoacetate <=> 4-Fumarylacetoacetate (R03181, EC 5.2.1.2). Catalysed by maleylacetoacetate isomerase: 127875290.
5) 4-Fumarylacetoacetate <=> Acetoacetate + Fumarate. Acetoacetate + Fumarate <=> 4-Fumarylacetoacetate + H2O (R01364, EC 3.7.1.2). Catalysed by fumarylacetoacetase: 127841559, 127841616.

## Tetrahydrobiopterin biosynthesis, GTP => BH4 (module M00842, complete in this genome)
1) GTP <=> Formamidopyrimidine nucleoside triphosphate. GTP + H2O <=> Formamidopyrimidine nucleoside triphosphate (R00428, EC 3.5.4.16). Catalysed by GTP cyclohydrolase IA: 127874036.
2) Formamidopyrimidine nucleoside triphosphate <=> 2,5-Diaminopyrimidine nucleoside triphosphate. Formamidopyrimidine nucleoside triphosphate + H2O <=> 2,5-Diaminopyrimidine nucleoside triphosphate + Formate (R05046, EC 3.5.4.16). Catalysed by GTP cyclohydrolase IA: 127874036.
3) 2,5-Diaminopyrimidine nucleoside triphosphate <=> 2,5-Diamino-6-(5'-triphosphoryl-3',4'-trihydroxy-2'-oxopentyl)-amino-4-oxopyrimidine (R05048, EC 3.5.4.16). Catalysed by GTP cyclohydrolase IA: 127874036.
4) 2,5-Diamino-6-(5'-triphosphoryl-3',4'-trihydroxy-2'-oxopentyl)-amino-4-oxopyrimidine <=> 7,8-Dihydroneopterin 3'-triphosphate. 7,8-Dihydroneopterin 3'-triphosphate + H2O <=> 2,5-Diamino-6-(5'-triphosphoryl-3',4'-trihydroxy-2'-oxopentyl)-amino-4-oxopyrimidine (R04639, EC 3.5.4.16). Catalysed by GTP cyclohydrolase IA: 127874036.
5) 7,8-Dihydroneopterin 3'-triphosphate <=> 6-Pyruvoyltetrahydropterin. 7,8-Dihydroneopterin 3'-triphosphate <=> 6-Pyruvoyltetrahydropterin + Triphosphate (R04286, EC 4.2.3.12). Catalysed by 6-pyruvoyltetrahydropterin/6-carboxytetrahydropterin synthase: 127836987.
6) 6-Pyruvoyltetrahydropterin <=> Tetrahydrobiopterin. Tetrahydrobiopterin + 2 NADP+ <=> 6-Pyruvoyltetrahydropterin + 2 NADPH + 2 H+ (R08208, EC 1.1.1.153). Catalysed by sepiapterin reductase: 127855432, 127855892.

## Pyrimidine deoxyribonucleotide biosynthesis, UDP => dTTP (module M00938, complete in this genome)
1) UDP <=> dUDP. Reaction R02018 (127879234, 127861616), as in step 7 of module M00053.
2) dUDP <=> dUTP. Reaction R02331 (127833368, 127872330, 127876784, 127876898, 127851448), as in step 8 of module M00053.
3) dUTP <=> dUMP. dUTP + H2O <=> dUMP + Diphosphate (R02100, EC 3.6.1.23). Catalysed by dUTP diphosphatase: 127859015, 127859016, 127867004.
4) dUMP <=> dTMP. dUMP + 5,10-Methylenetetrahydrofolate <=> Dihydrofolate + dTMP (R02101, EC 2.1.1.45). Catalysed by thymidylate synthase: 127831017.
5) dTMP <=> dTDP. ATP + dTMP <=> ADP + dTDP (R02094, EC 2.7.4.9). Catalysed by dTMP kinase: 127833341.
6) dTDP <=> dTTP. ATP + dTDP <=> ADP + dTTP (R02093, EC 2.7.4.6). Catalysed by nucleoside-diphosphate kinase: 127833368, 127872330, 127876784, 127876898; adenylate/nucleoside-diphosphate kinase: 127851448.

## Guanine ribonucleotide biosynthesis, IMP => GDP,GTP (module M00050, complete in this genome)
1) IMP <=> Xanthosine 5'-phosphate. IMP + NAD+ + H2O <=> Xanthosine 5'-phosphate + NADH + H+ (R01130, EC 1.1.1.205). Catalysed by IMP dehydrogenase: 127881774.
2) Xanthosine 5'-phosphate <=> GMP. ATP + Xanthosine 5'-phosphate + Ammonia <=> AMP + Diphosphate + GMP (R01230, EC 6.3.5.2). Catalysed by GMP synthase (glutamine-hydrolysing): 127881833. Alternatively: ATP + Xanthosine 5'-phosphate + L-Glutamine + H2O <=> AMP + Diphosphate + GMP + L-Glutamate (R01231, EC 6.3.5.2). Catalysed by GMP synthase (glutamine-hydrolysing): 127881833.
3) GMP <=> GDP. ATP + GMP <=> ADP + GDP (R00332, EC 2.7.4.8). Catalysed by guanylate kinase: 127847589.
4) GDP <=> GTP. ATP + GDP <=> ADP + GTP (R00330, EC 2.7.4.6). Catalysed by nucleoside-diphosphate kinase: 127833368, 127872330, 127876784, 127876898; adenylate/nucleoside-diphosphate kinase: 127851448.

## Pyrimidine ribonucleotide biosynthesis, UMP => UDP/UTP,CDP/CTP (module M00052, complete in this genome)
1) UMP <=> UDP. ATP + UMP <=> ADP + UDP (R00158, EC 2.7.4.14). Catalysed by UMP-CMP kinase: 127860834.
2) UDP <=> UTP. ATP + UDP <=> ADP + UTP (R00156, EC 2.7.4.6). Catalysed by nucleoside-diphosphate kinase: 127833368, 127872330, 127876784, 127876898; adenylate/nucleoside-diphosphate kinase: 127851448.
3) UTP <=> CTP. ATP + UTP + Ammonia <=> ADP + Orthophosphate + CTP (R00571, EC 6.3.4.2). Catalysed by CTP synthase: 127854195. Alternatively: ATP + UTP + L-Glutamine + H2O <=> ADP + Orthophosphate + CTP + L-Glutamate (R00573, EC 6.3.4.2). Catalysed by CTP synthase: 127854195.
4) CTP <=> CDP. ATP + CDP <=> ADP + CTP (R00570, EC 2.7.4.6). Catalysed by nucleoside-diphosphate kinase: 127833368, 127872330, 127876784, 127876898; adenylate/nucleoside-diphosphate kinase: 127851448.

## C1-unit interconversion, eukaryotes (module M00141, complete in this genome)
1) Tetrahydrofolate <=> 5,10-Methylenetetrahydrofolate. 5,10-Methylenetetrahydrofolate + Glycine + H2O <=> Tetrahydrofolate + L-Serine (R00945, EC 2.1.2.1). Catalysed by glycine hydroxymethyltransferase: 127866521, 127881182.
2) 5,10-Methylenetetrahydrofolate <=> 5,10-Methenyltetrahydrofolate. 5,10-Methylenetetrahydrofolate + NADP+ <=> 5,10-Methenyltetrahydrofolate + NADPH (R01220, EC 1.5.1.5). Catalysed by methylenetetrahydrofolate dehydrogenase (NADP+) / methenyltetrahydrofolate cyclohydrolase / formyltetrahydrofolate synthetase: 127873378. Alternatively: 5,10-Methylenetetrahydrofolate + NAD+ <=> 5,10-Methenyltetrahydrofolate + NADH (R01218, EC 1.5.1.15). Catalysed by methylenetetrahydrofolate dehydrogenase(NAD+) / 5,10-methenyltetrahydrofolate cyclohydrolase: 127851040.
3) 5,10-Methenyltetrahydrofolate <=> 10-Formyltetrahydrofolate. 5,10-Methenyltetrahydrofolate + H2O <=> 10-Formyltetrahydrofolate + H+ (R01655, EC 3.5.4.9). Catalysed by methylenetetrahydrofolate dehydrogenase (NADP+) / methenyltetrahydrofolate cyclohydrolase / formyltetrahydrofolate synthetase: 127873378; methylenetetrahydrofolate dehydrogenase(NAD+) / 5,10-methenyltetrahydrofolate cyclohydrolase: 127851040.
4) 10-Formyltetrahydrofolate <=> Tetrahydrofolate. Tetrahydrofolate + Formate + ATP <=> ADP + Orthophosphate + 10-Formyltetrahydrofolate (R00943, EC 6.3.4.3). Catalysed by methylenetetrahydrofolate dehydrogenase (NADP+) / methenyltetrahydrofolate cyclohydrolase / formyltetrahydrofolate synthetase: 127873378.

## Coenzyme A biosynthesis, pantothenate => CoA (module M00120, complete in this genome)
1) Pantothenate <=> D-4'-Phosphopantothenate. ATP + Pantothenate <=> ADP + D-4'-Phosphopantothenate (R03018, EC 2.7.1.33). Catalysed by type II pantothenate kinase: 127874401.
2) D-4'-Phosphopantothenate <=> (R)-4'-Phosphopantothenoyl-L-cysteine. ATP + D-4'-Phosphopantothenate + L-Cysteine <=> AMP + Diphosphate + (R)-4'-Phosphopantothenoyl-L-cysteine (R04230, EC 6.3.2.51). Catalysed by phosphopantothenate---cysteine ligase (ATP): 127859981.
3) (R)-4'-Phosphopantothenoyl-L-cysteine <=> Pantetheine 4'-phosphate. (R)-4'-Phosphopantothenoyl-L-cysteine <=> Pantetheine 4'-phosphate + CO2 (R03269, EC 4.1.1.36). Catalysed by phosphopantothenoylcysteine decarboxylase: 127840826, 127840827.
4) Pantetheine 4'-phosphate <=> Dephospho-CoA. ATP + Pantetheine 4'-phosphate <=> Diphosphate + Dephospho-CoA (R03035, EC 2.7.7.3). Catalysed by phosphopantetheine adenylyltransferase / dephospho-CoA kinase: 127839988.
5) Dephospho-CoA <=> CoA. ATP + Dephospho-CoA <=> ADP + CoA (R00130, EC 2.7.1.24). Catalysed by phosphopantetheine adenylyltransferase / dephospho-CoA kinase: 127839988.

## Sphingosine biosynthesis (module M00099, complete in this genome)
1) Palmitoyl-CoA <=> 3-Dehydrosphinganine. Palmitoyl-CoA + L-Serine <=> 3-Dehydrosphinganine + CoA + CO2 (R01281, EC 2.3.1.50). Catalysed by serine palmitoyltransferase: 127860830, 127873217, 127875159.
2) 3-Dehydrosphinganine <=> Sphinganine. Sphinganine + NADP+ <=> 3-Dehydrosphinganine + NADPH + H+ (R02978, EC 1.1.1.102). Catalysed by 3-dehydrosphinganine reductase: 127845863.
3) Sphinganine <=> Dihydroceramide. Acyl-CoA + Sphinganine <=> CoA + Dihydroceramide (R06517, EC 2.3.1.291, 2.3.1.297). Catalysed by sphingoid base N-palmitoyltransferase: 127840421, 127842787, 127855635; very-long-chain ceramide synthase: 127855676.
4) Dihydroceramide <=> N-Acylsphingosine. Dihydroceramide + 2 Ferrocytochrome b5 + Oxygen + 2 H+ <=> N-Acylsphingosine + 2 Ferricytochrome b5 + 2 H2O (R06519, EC 1.14.19.17). Catalysed by sphingolipid 4-desaturase/C4-monooxygenase: 127839319, 127867312, 127871844.
5) N-Acylsphingosine <=> Sphingosine. N-Acylsphingosine + H2O <=> Fatty acid + Sphingosine (R01494, EC 3.5.1.23). Catalysed by acid ceramidase: 127876034, 127879710, 127880193; neutral ceramidase: 127868776, 127868809.

## N-glycan precursor trimming (module M00073, complete in this genome)
1) (Glc)3 (GlcNAc)2 (Man)9 (Asn)1 <=> (Glc)2 (GlcNAc)2 (Man)9 (Asn)1. H2O + G00009 <=> beta-D-Glucose + G00171 (R05979, EC 3.2.1.106). Catalysed by mannosyl-oligosaccharide glucosidase: 127843111.
2) (Glc)2 (GlcNAc)2 (Man)9 (Asn)1 <=> (Glc)1 (GlcNAc)2 (Man)9 (Asn)1. H2O + G00171 <=> D-Glucose + G00010 (R05980, EC 3.2.1.207). Catalysed by mannosyl-oligosaccharide alpha-1,3-glucosidase: 127874831.
3) (Glc)1 (GlcNAc)2 (Man)9 (Asn)1 <=> (GlcNAc)2 (Man)9 (Asn)1. H2O + G00010 <=> D-Glucose + G00011 (R05981, EC 3.2.1.207). Catalysed by mannosyl-oligosaccharide alpha-1,3-glucosidase: 127874831.
4) (GlcNAc)2 (Man)9 (Asn)1 <=> (GlcNAc)2 (Man)8 (Asn)1. H2O + G00011 <=> D-Mannose + G10694 (R06722, EC 3.2.1.209). Catalysed by endoplasmic reticulum Man9GlcNAc2 1,2-alpha-mannosidase: 127833452, 127835664.
5) (GlcNAc)2 (Man)8 (Asn)1 <=> (GlcNAc)2 (Man)5 (Asn)1. G10694 + 3 H2O <=> G00012 + 3 D-Mannose (R12479, EC 3.2.1.113). Catalysed by mannosyl-oligosaccharide alpha-1,2-mannosidase: 127851827.

## Keratan sulfate degradation (module M00079, complete in this genome)
1) Keratan sulfate <=> (Gal)2 (GlcNAc)2 (S)3. Reaction R07805. No gene is listed for this step.
2) (Gal)2 (GlcNAc)2 (S)3 <=> (Gal)2 (GlcNAc)2 (S)2. G01945 + H2O <=> G01977 + Sulfate (R07806, EC 3.1.6.4). Catalysed by N-acetylgalactosamine-6-sulfatase: 127844465, 127846125.
3) (Gal)2 (GlcNAc)2 (S)2 <=> (Gal)1 (GlcNAc)2 (S)2. G01977 + H2O <=> G13073 + D-Galactose (R07807, EC 3.2.1.23). Catalysed by beta-galactosidase: 127877168.
4) (Gal)1 (GlcNAc)2 (S)2 <=> (Gal)1 (GlcNAc)2 (S)1. G13073 + H2O <=> G13074 + Sulfate (R07808, EC 3.1.6.14). Catalysed by N-acetylglucosamine-6-sulfatase: 127833955, 127871205.
5) (Gal)1 (GlcNAc)2 (S)1 <=> (Gal)1 (GlcNAc)1 (S)1. G13074 + H2O <=> G01391 + N-Acetyl-D-glucosamine (R07809, EC 3.2.1.52). Catalysed by hexosaminidase: 127850376, 127858698, 127869325, 127877112.
* Alternative to steps 4-5: (Gal)1 (GlcNAc)2 (S)2 <=> (Gal)1 (GlcNAc)1 (S)1. G13073 + H2O <=> G01391 + N-Acetyl-D-glucosamine 6-sulfate (R07810, EC 3.2.1.52). Catalysed by hexosaminidase: 127850376, 127858698, 127869325, 127877112.

## Guanine ribonucleotide degradation, GMP => Urate (module M00959, complete in this genome)
1) GMP <=> Guanosine. GMP + H2O <=> Guanosine + Orthophosphate (R01227, EC 3.1.3.5). Catalysed by 5'-nucleotidase: 127840975, 127843595, 127848211, 127868164; 5'-nucleotidase: 127850985, 127851399, 127851715.
2) Guanosine <=> Guanine. Guanosine + Orthophosphate <=> Guanine + alpha-D-Ribose 1-phosphate (R02147, EC 2.4.2.1). Catalysed by purine-nucleoside phosphorylase: 127882011.
3) Guanine <=> Xanthine. Guanine + H2O <=> Xanthine + Ammonia (R01676, EC 3.5.4.3). Catalysed by guanine deaminase: 127833696.
4) Xanthine <=> Urate. Reaction R02103 (127852722, 127852926, 127865162, 127871794, 127877386), as in step 7 of module M00958. Alternatively: Reaction R02107 (127852722, 127852926, 127865162, 127871794, 127877386), as in step 7 of module M00958.

## Methionine degradation (module M00035, complete in this genome)
1) L-Methionine <=> S-Adenosyl-L-methionine. Reaction R00177 (127865878, 127876600), as in step 1 of module M00034.
2) S-Adenosyl-L-methionine <=> S-Adenosyl-L-homocysteine. S-Adenosyl-L-methionine + DNA cytosine <=> S-Adenosyl-L-homocysteine + 5-Methylcytosine in DNA (R04858, EC 2.1.1.37). Catalysed by DNA (cytosine-5)-methyltransferase 1: 127840131.
3) S-Adenosyl-L-homocysteine <=> L-Homocysteine. S-Adenosyl-L-homocysteine + H2O <=> Adenosine + L-Homocysteine (R00192, EC 3.13.2.1). Catalysed by adenosylhomocysteinase: 127863338, 127873104.
4) L-Serine + L-Homocysteine <=> L-Cystathionine. L-Serine + L-Homocysteine <=> L-Cystathionine + H2O (R01290, EC 4.2.1.22). Catalysed by cystathionine beta-synthase: 127855137.

## Adenine ribonucleotide biosynthesis, IMP => ADP,ATP (module M00049, complete in this genome)
1) IMP <=> N6-(1,2-Dicarboxyethyl)-AMP. GTP + IMP + L-Aspartate <=> GDP + Orthophosphate + N6-(1,2-Dicarboxyethyl)-AMP (R01135, EC 6.3.4.4). Catalysed by adenylosuccinate synthase: 127871713, 127872640.
2) N6-(1,2-Dicarboxyethyl)-AMP <=> AMP. N6-(1,2-Dicarboxyethyl)-AMP <=> Fumarate + AMP (R01083, EC 4.3.2.2). Catalysed by adenylosuccinate lyase: 127866402.
3) AMP => ADP. ATP + AMP <=> 2 ADP (R00127, EC 2.7.4.3). Catalysed by adenylate kinase: 127842742, 127864820, 127864822, 127871830; adenylate kinase: 127879301; adenylate/nucleoside-diphosphate kinase: 127851448. Alternatively: Nucleoside triphosphate + AMP <=> NDP + ADP (R00333, EC 2.7.4.10). Catalysed by nucleoside-triphosphate--adenylate kinase: 127861499.
4) ADP <=> ATP. ATP + NDP <=> ADP + Nucleoside triphosphate (R00331, EC 2.7.4.6). Catalysed by nucleoside-diphosphate kinase: 127833368, 127872330, 127876784, 127876898; adenylate/nucleoside-diphosphate kinase: 127851448.

## Inositol phosphate metabolism, PI=> PIP2 => Ins(1,4,5)P3 => Ins(1,3,4,5)P4 (module M00130, complete in this genome)
1) 1-Phosphatidyl-D-myo-inositol <=> 1-Phosphatidyl-1D-myo-inositol 4-phosphate. ATP + 1-Phosphatidyl-D-myo-inositol <=> ADP + 1-Phosphatidyl-1D-myo-inositol 4-phosphate (R03361, EC 2.7.1.67). Catalysed by phosphatidylinositol 4-kinase A: 127853111; phosphatidylinositol 4-kinase type 2: 127841989; phosphatidylinositol 4-kinase B: 127847055.
2) 1-Phosphatidyl-1D-myo-inositol 4-phosphate <=> 1-Phosphatidyl-D-myo-inositol 4,5-bisphosphate. ATP + 1-Phosphatidyl-1D-myo-inositol 4-phosphate <=> ADP + 1-Phosphatidyl-D-myo-inositol 4,5-bisphosphate (R03469, EC 2.7.1.68). Catalysed by 1-phosphatidylinositol-4-phosphate 5-kinase: 127869384; phosphatidylinositol-4-phosphate 5-kinase-like protein 1: 127837026.
3) 1-Phosphatidyl-D-myo-inositol 4,5-bisphosphate <=> D-myo-Inositol 1,4,5-trisphosphate. 1-Phosphatidyl-D-myo-inositol 4,5-bisphosphate + H2O <=> D-myo-Inositol 1,4,5-trisphosphate + 1,2-Diacyl-sn-glycerol (R03435, EC 3.1.4.11). Catalysed by phosphatidylinositol phospholipase C, gamma-1: 127846015, 127846016; phosphatidylinositol phospholipase C, delta: 127845704, 127859635; phosphatidylinositol phospholipase C, beta: 127873054, 127873212.
4) D-myo-Inositol 1,4,5-trisphosphate <=> 1D-myo-Inositol 1,3,4,5-tetrakisphosphate. ATP + D-myo-Inositol 1,4,5-trisphosphate <=> ADP + 1D-myo-Inositol 1,3,4,5-tetrakisphosphate (R03433, EC 2.7.1.127). Catalysed by 1D-myo-inositol-triphosphate 3-kinase: 127848386.

## Inositol phosphate metabolism, Ins(1,3,4,5)P4 => Ins(1,3,4)P3 => myo-inositol (module M00131, complete in this genome)
1) 1D-myo-Inositol 1,3,4,5-tetrakisphosphate <=> 1D-myo-Inositol 1,3,4-trisphosphate. 1D-myo-Inositol 1,3,4,5-tetrakisphosphate + H2O <=> 1D-myo-Inositol 1,3,4-trisphosphate + Orthophosphate (R03430, EC 3.1.3.56). Catalysed by inositol polyphosphate 5-phosphatase INPP5A: 127841477; inositol polyphosphate 5-phosphatase INPP5J/K: 127848218.
2) 1D-myo-Inositol 1,3,4-trisphosphate <=> D-myo-Inositol 3,4-bisphosphate. 1D-myo-Inositol 1,3,4-trisphosphate + H2O <=> D-myo-Inositol 3,4-bisphosphate + Orthophosphate (R03427, EC 3.1.3.57). Catalysed by inositol polyphosphate 1-phosphatase: 127856175.
3) D-myo-Inositol 3,4-bisphosphate <=> 1D-myo-Inositol 3-phosphate. D-myo-Inositol 3,4-bisphosphate + H2O <=> 1D-myo-Inositol 3-phosphate + Orthophosphate (R04372, EC 3.1.3.66). Catalysed by inositol polyphosphate-4-phosphatase: 127877744.
4) 1D-myo-Inositol 3-phosphate <=> myo-Inositol. 1D-myo-Inositol 3-phosphate + H2O <=> myo-Inositol + Orthophosphate (R01187, EC 3.1.3.25). Catalysed by myo-inositol-1(or 4)-monophosphatase: 127844227, 127845873.

## Glycosaminoglycan biosynthesis, linkage tetrasaccharide (module M00057, complete in this genome)
1) [Protein]-L-serine <=> (Xyl)1 (Ser)1. UDP-D-xylose + [Protein]-L-serine <=> UDP + G00154 (R05925, EC 2.4.2.26). Catalysed by protein xylosyltransferase: 127868774.
2) (Xyl)1 (Ser)1 <=> (Gal)1 (Xyl)1 (Ser)1. UDP-D-galactose + G00154 <=> UDP + G00155 (R05926, EC 2.4.1.133). Catalysed by xylosylprotein 4-beta-galactosyltransferase: 127841918.
3) (Gal)1 (Xyl)1 (Ser)1 <=> (Gal)2 (Xyl)1 (Ser)1. UDP-D-galactose + G00155 <=> UDP + G00156 (R05927, EC 2.4.1.134). Catalysed by galactosylxylosylprotein 3-beta-galactosyltransferase: 127832442.
4) (Gal)2 (Xyl)1 (Ser)1 <=> (Gal)2 (GlcA)1 (Xyl)1 (Ser)1. UDP-D-glucuronate + G00156 <=> UDP + G00157 (R05928, EC 2.4.1.135). Catalysed by galactosylgalactosylxylosylprotein 3-beta-glucuronosyltransferase 3: 127874690.

## Histidine degradation, histidine => N-formiminoglutamate => glutamate (module M00045, complete in this genome)
1) L-Histidine <=> Urocanate. L-Histidine <=> Urocanate + Ammonia (R01168, EC 4.3.1.3). Catalysed by histidine ammonia-lyase: 127877362.
2) Urocanate <=> 4-Imidazolone-5-propanoate. 4-Imidazolone-5-propanoate <=> Urocanate + H2O (R02914, EC 4.2.1.49). Catalysed by urocanate hydratase: 127881322.
3) 4-Imidazolone-5-propanoate <=> N-Formimino-L-glutamate. 4-Imidazolone-5-propanoate + H2O <=> N-Formimino-L-glutamate (R02288, EC 3.5.2.7). Catalysed by imidazolonepropionase: 127877565.
4) N-Formimino-L-glutamate <=> N-Formyl-L-glutamate. Reaction R02286. No gene is listed for this step.
5) N-Formyl-L-glutamate <=> L-Glutamate. Reaction R00525. No gene is listed for this step.
* Alternative to steps 4-5: N-Formimino-L-glutamate <=> L-Glutamate. 5-Formiminotetrahydrofolate + L-Glutamate <=> Tetrahydrofolate + N-Formimino-L-glutamate (R02287, EC 2.1.2.5). Catalysed by glutamate formiminotransferase / formiminotetrahydrofolate cyclodeaminase: 127858991.

## Glycine cleavage system (module M00621, complete in this genome)
1) Glycine + Lipoylprotein <=> [Protein]-S8-aminomethyldihydrolipoyllysine + CO2 (R03425, EC 1.4.4.2). Catalysed by glycine cleavage system P protein (glycine dehydrogenase): 127876834.
2) [Protein]-S8-aminomethyldihydrolipoyllysine + Tetrahydrofolate <=> Dihydrolipoylprotein + 5,10-Methylenetetrahydrofolate + Ammonia (R04125, EC 2.1.2.10). Catalysed by glycine cleavage system T protein (aminomethyltransferase): 127881211.
3) Dihydrolipoylprotein <=> Lipoylprotein. Dihydrolipoylprotein + NAD+ <=> Lipoylprotein + NADH + H+ (R03815, EC 1.8.1.4). Catalysed by dihydrolipoyl dehydrogenase: 127881531.
4) From the substrate of step 2: Glycine + Tetrahydrofolate <=> Ammonia + 5,10-Methylenetetrahydrofolate. Glycine + Tetrahydrofolate + NAD+ <=> 5,10-Methylenetetrahydrofolate + Ammonia + CO2 + NADH + H+ (R01221, EC 1.4.1.27). Catalysed by glycine cleavage system P protein (glycine dehydrogenase): 127876834; dihydrolipoyl dehydrogenase: 127881531; glycine cleavage system T protein (aminomethyltransferase): 127881211; glycine cleavage system H protein: 127844820, 127844821.

## Galactose degradation, Leloir pathway, galactose => alpha-D-glucose-1P (module M00632, complete in this genome)
1) D-Galactose <=> alpha-D-Galactose (R10619, EC 5.1.3.3). Catalysed by aldose 1-epimerase: 127832198, 127873077, 127873503, 127874783, 127874942, 127875393.
2) alpha-D-Galactose <=> alpha-D-Galactose 1-phosphate. ATP + alpha-D-Galactose <=> ADP + alpha-D-Galactose 1-phosphate (R01092, EC 2.7.1.6). Catalysed by galactokinase: 127866185.
3) alpha-D-Galactose 1-phosphate + UDP-glucose <=> UDP-alpha-D-galactose + D-Glucose 1-phosphate. UDP-glucose + alpha-D-Galactose 1-phosphate <=> D-Glucose 1-phosphate + UDP-alpha-D-galactose (R00955, EC 2.7.7.12). Catalysed by UDPglucose--hexose-1-phosphate uridylyltransferase: 127877625.
4) UDP-alpha-D-galactose <=> UDP-glucose. UDP-glucose <=> UDP-alpha-D-galactose (R00291, EC 5.1.3.2). Catalysed by UDP-glucose 4-epimerase: 127845167, 127845982, 127849193, 127862320, 127862321, 127862394, 127862396, 127865134.

## Dermatan sulfate degradation (module M00076, complete in this genome)
1) Dermatan sulfate <=> (GalNAc)2 (GlcA)1 (LIdoA)1 (S)3. Reaction R07820. No gene is listed for this step.
2) (GalNAc)2 (GlcA)1 (LIdoA)1 (S)3 <=> (GalNAc)2 (GlcA)1 (LIdoA)1 (S)2. G13041 + H2O <=> G13042 + Sulfate (R07821, EC 3.1.6.13). Catalysed by iduronate 2-sulfatase: 127835673, 127842995, 127845876, 127859789, 127859800, 127860871, 127860873, 127860910, 127875992, 127877713, 127878101, 127879459.
3) (GalNAc)2 (GlcA)1 (LIdoA)1 (S)2 <=> (GalNAc)2 (GlcA)1 (S)2. G13042 + H2O <=> G12336 + L-Iduronic acid (R07822, EC 3.2.1.76). Catalysed by L-iduronidase: 127856864, 127858422.
4) (GalNAc)2 (GlcA)1 (S)2 <=> (GalNAc)2 (GlcA)1 (S)1. G12336 + H2O <=> G13043 + Sulfate (R07823, EC 3.1.6.12). Catalysed by arylsulfatase B: 127837351, 127845333, 127856784, 127857304, 127861587, 127861910, 127862272, 127867865, 127876156.
5) (GalNAc)2 (GlcA)1 (S)1 <=> DWA-2. G13043 + H2O <=> DWA-2 + N-Acetylgalactosamine (R07824, EC 3.2.1.35). Catalysed by hyaluronoglucosaminidase: 127831969, 127881527.

## Fatty acid biosynthesis, initiation (module M00082, complete in this genome)
1) Acetyl-CoA <=> Malonyl-CoA. ATP + Acetyl-CoA + HCO3- <=> ADP + Orthophosphate + Malonyl-CoA (R00742, EC 6.4.1.2). Catalysed by acetyl-CoA carboxylase / biotin carboxylase 1: 127852855, 127853839.
2) Malonyl-CoA <=> Malonyl-[acyl-carrier protein]. Malonyl-CoA + Acyl-carrier protein <=> CoA + Malonyl-[acyl-carrier protein] (R01626, EC 2.3.1.39, 2.3.1.85). Catalysed by [acyl-carrier-protein] S-malonyltransferase: 127845674; fatty acid synthase, animal type: 127868613.
3) From the substrate of step 1: Acetyl-CoA <=> Acetyl-[acyl-carrier protein]. Acetyl-CoA + Acyl-carrier protein <=> CoA + Acetyl-[acyl-carrier protein] (R01624, EC 2.3.1.85). Catalysed by fatty acid synthase, animal type: 127868613.
4) Acetyl-[acyl-carrier protein] + Malonyl-[acyl-carrier protein] <=> Acetoacetyl-[acp]. Reaction R04355 (127868613, 127835930), as in step 1 of module M00083.

## Triacylglycerol biosynthesis (module M00089, complete in this genome)
1) sn-Glycerol 3-phosphate <=> 1-Acyl-sn-glycerol 3-phosphate. sn-Glycerol 3-phosphate + Acyl-CoA <=> 1-Acyl-sn-glycerol 3-phosphate + CoA (R00851, EC 2.3.1.15). Catalysed by glycerol-3-phosphate O-acyltransferase 1/2: 127841323; glycerol-3-phosphate O-acyltransferase 3/4: 127871056.
2) 1-Acyl-sn-glycerol 3-phosphate <=> Phosphatidate. Phosphatidate + CoA <=> 1-Acyl-sn-glycerol 3-phosphate + Acyl-CoA (R02241, EC 2.3.1.51). Catalysed by lysophosphatidate acyltransferase: 127843572; lysocardiolipin and lysophospholipid acyltransferase: 127836047, 127836048, 127870740; lysophospholipid acyltransferase 1/2: 127857748; lysophosphatidic acid acyltransferase / lysophosphatidylinositol acyltransferase: 127852544, 127853034, 127853035; lysophosphatidiate acyltransferase: 127835934, 127862231.
3) Phosphatidate <=> 1,2-Diacyl-sn-glycerol. Phosphatidate + H2O <=> 1,2-Diacyl-sn-glycerol + Orthophosphate (R02239, EC 3.1.3.4). Catalysed by phospholipid phosphatase: 127847972, 127872254, 127873110, 127874302, 127874318, 127874319, 127874320, 127874324, 127874325, 127874361, 127874878, 127877884.
4) 1,2-Diacyl-sn-glycerol <=> Triacylglycerol. Triacylglycerol + CoA <=> 1,2-Diacyl-sn-glycerol + Acyl-CoA (R02251, EC 2.3.1.20). Catalysed by diacylglycerol O-acyltransferase 1: 127846566.
